One subsystem of AGORA2 Streptococcus parasanguinis FW213, a genome-scale metabolic model of Streptococcus parasanguinis FW213, version 2.01: 5 reactions and 10 genes.

- Adenylyl-[ThiS protein] + S-sulfanylcysteine-[IscS protein] + Nicotinamide adenine dinucleotide phosphate - reduced <-> AMP + HS-[IscS protein] + Nicotinamide adenine dinucleotide phosphate + Thiocarboxy-[ThiS protein] in the cytosol. tRNA uracil 4-sulfurtransferase, encoded by 1114965.3.1223_15.peg.
- ATP + L-cysteine + 1-deoxy-D-xylulose 5-phosphate + L-tyrosine -> 4-Hydroxy-benzyl alcohol + 4-Methyl-5-(2-phosphoethyl)-thiazole + L-alanine + AMP + Carbon dioxide + Water + proton + Diphosphate in the cytosol. thiazole phosphate synthesis, encoded by unknown genes and (WP_014713272.1 or WP_014712954.1 or SPAF_RS05070 or WP_003015156.1) and unknown genes. MetaNetX MNXR69971.
- ATP + Thiamin -> AMP + proton + Thiamine diphosphate in the cytosol. Thiamin Pyrophosphokinase (Ec 2.7.6.2), encoded by SPAF_RS09370. KEGG R00619; MetaNetX MNXR104886.
- Water + Thiamin -> 4-Amino-5-hydroxymethyl-2-methylpyrimidine + 4-Methyl-5-(2-hydroxyethyl)-thiazole + proton in the cytosol. thiaminase (EC 3.5.99.2), encoded by WP_003017792.1 or SPAF_RS03780. MetaNetX MNXR5106.
- ATP + Thiamin monophosphate -> ADP + Thiamine diphosphate in the cytosol. thiamine-phosphate kinase (EC 2.7.4.16), encoded by WP_041826457.1 or SPAF_RS08970.

Subsystem: Thiamine metabolism